AGORA2 Escherichia coli 8 0569: Pyruvate metabolism
Organism: Escherichia coli 8 0569
32 reactions and 68 genes.

- (3S)-citramalyl-CoA(5-) ⇌ H2O + itaconyl-CoA(5-) in the cytosol. L-Citramalyl-CoA hydro-lyase, encoded by BC17_RS20035 or BC17_RS03620 or WP_000705120.1.
- Aminoacetaldehyde + H2O + NAD+ ⇌ Glycine + 2 H+ + NADH in the cytosol. aldehyde dehydrogenase (aminoacetaldehyde, nad[c]) (EC 1.2.1.3), encoded by WP_000183980.1 or WP_000138632.1 or WP_000153502.1.
- (R)-Acetoin ⇌ (S)-Acetoin in the cytosol. (R)-Acetoin racemase, encoded by WP_000816280.1 or BC17_RS05130.
- CO2 + NADH + Succinyl-CoA → 2-Oxoglutarate + CoA + NAD+ in the cytosol. 2-Oxogluterate synthase (EC 1.2.4.2, 1.8.1.4, 2.3.1.61), encoded by BC17_RS10130 or BC17_RS10125.
- D-Glyceraldehyde + H+ + NADH ⇌ Glycerol + NAD+ in the cytosol. alcohol dehydrogenase (glycerol) (EC 1.1.1.1), encoded by WP_001472660.1 or WP_000741518.1 or BC17_RS14795 or BC17_RS15910 or WP_001058802.1 or BC17_RS04150 or BC17_RS00895.
- H2O + (S)-lactaldehyde + NAD+ → 2 H+ + L-lactate + NADH in the cytosol. Lactaldehyde Dehydrogenase (EC 1.2.1.22), encoded by BC17_RS04155 or BC17_RS14965.
- L-lactate → Acetaldehyde + Formate in the cytosol. S lactate acetaldehyde lyase formate forming, encoded by BC17_RS00440.
- Acetaldehyde + CoA + NAD+ ⇌ Acetyl-CoA + H+ + NADH in the cytosol. acetaldehyde dehydrogenase (acetylating) (EC 1.2.1.10), encoded by BC17_RS09795 or WP_000044314.1 or BC17_RS15910.
- Acetyl-CoA + Carboxybiotin-carboxyl-carrier protein → Holocarboxylase (biotin covalent bound to Lys residue of apoC) + Malonyl-CoA in the cytosol. Acetyl-CoA:carbon-dioxide ligase (ADP-forming) (EC 6.4.1.2), encoded by BC17_RS20655 and BC17_RS10815.
- Acetyl-CoA + CO2 + Reduced ferredoxin ⇌ CoA + Oxidized ferredoxin + H+ + Pyruvate in the cytosol. Pyruvate-flavodoxin oxidoreductase (EC 1.2.7.-) (EC 1.2.7.1), encoded by BC17_RS15135.
- Propanal + Pyruvate ⇌ 4-Hydroxy-2-oxohexanoate in the cytosol. 4-hydroxy-2-oxohexanoate pyruvate-lyase (propanal-forming), encoded by BC17_RS19885 or WP_001013499.1.
- D-lactate + NAD+ ⇌ H+ + NADH + Pyruvate in the cytosol. D-Lactate Dehydrogenase (EC 1.1.1.28), encoded by (WP_000683097.1 or BC17_RS15120 or BC17_RS11810 or WP_000097369.1 or BC17_RS00270) or (WP_000097369.1 or BC17_RS11810 or BC17_RS00270 or WP_000683097.1 or BC17_RS15120).
- CoA + Pyruvate → Acetyl-CoA + Formate in the cytosol. pyruvate formate lyase (EC 2.3.1.54), encoded by (BC17_RS24695 or BC17_RS02400 or BC17_RS17880 or BC17_RS06425) or (BC17_RS17875 or BC17_RS02395 or BC17_RS17485).
- Acetyl-CoA + phosphate ⇌ Acetyl phosphate + CoA in the cytosol. phosphotransacetylase (EC 2.3.1.8), encoded by BC17_RS10910 or WP_000086722.1.
- Acetate + ATP ⇌ Acetyl phosphate + ADP in the cytosol. acetate kinase (EC 2.7.2.1), encoded by (WP_000095707.1 or BC17_RS06420 or BC17_RS10915) or (BC17_RS06420 or WP_001295545.1).
- Acetyl phosphate + H2O → Acetate + H+ + phosphate in the cytosol. acylphosphatase (2) (EC 3.6.1.7), encoded by BC17_RS17160.
- Acetate + Diphosphate → Acetyl phosphate + phosphate in the cytosol. Pyrophosphate:acetate phosphotransferase, encoded by WP_000855388.1 or BC17_RS18975.
- Formate + H+ → CO2 + Hydrogen in the cytosol. Formate-hydrogen lyase (EC 1.2.1.2, 1.12.1.2), no gene assigned.
- H2O + Pyruvate + Ubiquinone-8 → Acetate + CO2 + Ubiquinol-8 in the cytosol. pyruvate oxidase (EC 1.2.2.2), encoded by BC17_RS17645.
- 2 Ferricytochrome c + L-lactate → 2 Ferrocytochrome C + 2 H+ + Pyruvate in the cytosol. L-Lactate dehydrogenase, irreversible, encoded by BC17_RS04065 or BC17_RS00235.
- L-lactate + Ubiquinone-8 → Pyruvate + Ubiquinol-8 in the cytosol. L-Lactate dehydrogenase (ubiquinone) (EC 1.1.2.3), encoded by BC17_RS04065 or BC17_RS00235.
- L-lactate + Menaquinone 8 → Menaquinol 8 + Pyruvate in the cytosol. L-Lactate dehydrogenase (menaquinone) (EC 1.1.2.3), encoded by BC17_RS04065 or BC17_RS00235.
- glycolaldehyde + H+ + NADH ⇌ 1,2-Ethanediol + NAD+ in the cytosol. Lactaldehyde reductase (glycolaldehyde), encoded by BC17_RS07970 or WP_000013588.1.
- L-malate + NADP+ → CO2 + NADPH + Pyruvate in the cytosol. Malic Enzyme (NADP) (EC 1.1.1.40), encoded by BC17_RS09755 or WP_000342644.1.
- glycerone + Phosphoenolpyruvate → Dihydroxyacetone phosphate + Pyruvate in the cytosol. Dihydroxyacetone phosphotransferase (EC 2.7.1.121), encoded by BC17_RS0122085 or BC17_RS0122085 or BC17_RS0122085 or BC17_RS16120 or BC17_RS0122085 or BC17_RS16115.
- Dihydroxyacetone phosphate → methylglyoxal + phosphate in the cytosol. Methylglyoxal Synthase (EC 4.2.3.3), encoded by WP_000424181.1 or BC17_RS17185.
- Reduced glutathione + methylglyoxal → (R)-S-lactoylglutathionate(1-) in the cytosol. Lactoylglutathione Lyase (EC 4.4.1.5), encoded by WP_001237796.1 or BC17_RS14060.
- H2O + (R)-S-lactoylglutathionate(1-) → Reduced glutathione + H+ + D-lactate in the cytosol. Hydroxyacylglutathione Hydrolase (EC 3.1.2.6), encoded by BC17_RS20525 or WP_001052715.1.
- 2 Ferricytochrome c + D-lactate → 2 Ferrocytochrome C + 2 H+ + Pyruvate in the cytosol. D-Lactate dehydrogenase irreversible (EC 1.1.2.4, 1.1.2.5), encoded by BC17_RS00270 or WP_000097369.1 or BC17_RS11810 or BC17_RS15120 or WP_000683097.1.
- D-lactate + Ubiquinone-8 → Pyruvate + Ubiquinol-8 in the cytosol. D-lactate dehydrogenase (EC 1.1.2.4), encoded by BC17_RS15120 or WP_000683097.1 or WP_000097369.1 or BC17_RS11810 or BC17_RS00270.
- CO2 + H2O + Phosphoenolpyruvate → H+ + Oxaloacetate + phosphate in the cytosol. phosphoenolpyruvate carboxylase (EC 4.1.1.31), encoded by BC17_RS02375 or WP_001005586.1.
- Oxaloacetate + Diphosphate → CO2 + Phosphoenolpyruvate + phosphate in the cytosol. Pyrophosphate:oxaloacetate carboxy-lyase (transphosphorylating), encoded by BC17_RS07395 or WP_000122080.1.

Genes: BC17_RS20035, BC17_RS03620, WP_000705120.1, WP_000183980.1, WP_000138632.1, WP_000153502.1, BC17_RS09795, WP_000044314.1, BC17_RS15910, BC17_RS20655, BC17_RS10815, WP_000095707.1, BC17_RS06420, BC17_RS10915, WP_001295545.1, WP_000816280.1, BC17_RS05130, BC17_RS17160, BC17_RS10130, BC17_RS10125, WP_001472660.1, WP_000741518.1, BC17_RS14795, WP_001058802.1, BC17_RS04150, BC17_RS00895, BC17_RS0122085, BC17_RS16120, BC17_RS16115, BC17_RS00270, WP_000097369.1, BC17_RS11810, BC17_RS15120, WP_000683097.1, BC17_RS20525, WP_001052715.1, BC17_RS19885, WP_001013499.1, BC17_RS00440, BC17_RS04155, BC17_RS14965, BC17_RS07970, WP_000013588.1, WP_001237796.1, BC17_RS14060, BC17_RS04065, BC17_RS00235, BC17_RS09755, WP_000342644.1, WP_000424181.1, BC17_RS17185, BC17_RS24695, BC17_RS02400, BC17_RS17880, BC17_RS06425, BC17_RS17875, BC17_RS02395, BC17_RS17485, BC17_RS15135, BC17_RS17645, BC17_RS02375, WP_001005586.1, WP_000855388.1, BC17_RS18975, BC17_RS07395, WP_000122080.1, BC17_RS10910, WP_000086722.1